Reactions with no subsystem in Lacticaseibacillus sharpeae JCM 1186 = DSM 20505 (part 2 of 2)
Subsystem of Lactobacillus sharpeae JCM 1186 = DSM 20505 (Tjmoutinho/Lactobacillus), a genome-scale metabolic model of Lacticaseibacillus sharpeae JCM 1186 = DSM 20505. It holds 241 reactions and 181 genes.

reaction | equation | compartment | EC | gene rule | PMID
rxn08935_c: Maltodextrin glucosidase (maltohexaose) | H2O + Maltohexaose <-> D-Glucose + Maltopentaose | cytosol | - | 1291052_._5_._peg_._1075 or 1291052_._5_._peg_._412 | -
rxn08933_c: Maltodextrin glucosidase (maltotetraose) | H2O + Maltotetraose <-> D-Glucose + Amylotriose | cytosol | - | 1291052_._5_._peg_._1075 or 1291052_._5_._peg_._412 | -
rxn00223_c: D-glucose aldose-ketose-isomerase | D-Glucose <-> D-Fructose | cytosol | 5.3.1.5 | 1291052_._5_._peg_._2323 | -
rxn00547_c: ATP:D-fructose 6-phosphotransferase | ATP + D-Fructose <-> ADP + H+ + D-fructose-6-phosphate | cytosol | 2.7.1.1, 2.7.1.4 | 1291052_._5_._peg_._1435 | -
rxn00557_c: ITP:D-fructose-6-phosphate 1-phosphotransferase | ITP + D-fructose-6-phosphate <-> H+ + IDP + D-fructose-1,6-bisphosphate | cytosol | 2.7.1.11 | 1291052_._5_._peg_._1305 or 1291052_._5_._peg_._726 | -
rxn00556_c: UTP:D-fructose-6-phosphate 1-phosphotransferase | UTP + D-fructose-6-phosphate <-> UDP + H+ + D-fructose-1,6-bisphosphate | cytosol | 2.7.1.11 | 1291052_._5_._peg_._1305 or 1291052_._5_._peg_._726 | -
rxn04043_c: ADP:D-fructose-6-phosphate 1-phosphotransferase | ADP + D-fructose-6-phosphate <-> AMP + 2 H+ + D-fructose-1,6-bisphosphate | cytosol | 2.7.1.146 | 1291052_._5_._peg_._565 | -
rxn00554_c: CTP:D-fructose-6-phosphate 1-phosphotransferase | CTP + D-fructose-6-phosphate <-> H+ + CDP + D-fructose-1,6-bisphosphate | cytosol | 2.7.1.11 | 1291052_._5_._peg_._1305 or 1291052_._5_._peg_._726 | -
rxn00559_c: D-mannose-6-phosphate aldose-ketose-isomerase | D-mannose-6-phosphate <-> D-fructose-6-phosphate | cytosol | 5.3.1.8 | 1291052_._5_._peg_._2061 | -
rxn00558_c: D-glucose-6-phosphate aldose-ketose-isomerase | D-glucose-6-phosphate <-> D-fructose-6-phosphate | cytosol | 5.3.1.9 | 1291052_._5_._peg_._2323 | -
rxn08936_c: Maltodextrin glucosidase (maltoheptaose) | H2O + Maltoheptaose <-> D-Glucose + Maltohexaose | cytosol | - | 1291052_._5_._peg_._1075 or 1291052_._5_._peg_._412 | -
rxn13784_c: RNA transcription | -> RNA transcription | cytosol | - | 1291052_._5_._peg_._1096 and 1291052_._5_._peg_._1219 and 1291052_._5_._peg_._18 and 1291052_._5_._peg_._359 and 1291052_._5_._peg_._360 and 1291052_._5_._peg_._410 and 1291052_._5_._peg_._411 and 1291052_._5_._peg_._454 and 1291052_._5_._peg_._867 | -
rxn02584_c: N-Methylhexanamide amidohydrolase | H2O + N-Methylhexanamide <-> Methanamine + Hexanoate | cytosol | 3.5.1.39 | 1291052_._5_._peg_._1273 | -
rxn08306_c: CDP-diacylglycerol synthetase (n-C12:0) | CTP + 1,2-didodecanoyl-sn-glycerol 3-phosphate <-> PPi + H+ + CDP-1,2-didodecanoylglycerol | cytosol | 2.7.7.41 | 1291052_._5_._peg_._1088 | -
rxn02379_c: alpha-D-Hexose 1-phosphate 1,6-phosphomutase | alpha-D-Hexose 1-phosphate <-> alpha-D-Hexose 6-phosphate | cytosol | 5.4.2.2 | 1291052_._5_._peg_._1382 or 1291052_._5_._peg_._415 | -
rxn01133_c: Acetyl-CoA:maltose O-acetyltransferase | Acetyl-CoA + Maltose -> CoA + Acetyl-maltose | cytosol | 2.3.1.79 | 1291052_._5_._peg_._1128 | -
rxn10321_c: isotetradecanoyl-lipoteichoic acid synthesis (n=24), unlinked, D-alanine substituted | 24 ATP + 24 D-Alanine + Isotetradecanoyllipoteichoic acid (n=24), linked, unsubstituted -> 24 PPi + 24 AMP + 48 H+ + Isotetradecanoyllipoteichoic acid (n=24), linked, D-alanine substituted | cytosol | - | 1291052_._5_._peg_._1778 | -
rxn12643_c: aminopeptidase | H2O + Ala-Leu -> L-Alanine + L-Leucine | cytosol | 3.4.13.18 | (1291052_._5_._peg_._1361 or 1291052_._5_._peg_._2094) or 1291052_._5_._peg_._631 | -
rxn05872_c: Secondary_alcohol:NAD+ oxidoreductase | NAD + Secondary alcohol <-> NADH + H+ + Ketone | cytosol | 1.1.1.1 | 1291052_._5_._peg_._1736 or 1291052_._5_._peg_._476 | -
rxn05251_c: FACOAL170(anteiso) | ATP + CoA + fa12 -> PPi + AMP + fa12coa | cytosol | 6.2.1.3 | 1291052_._5_._peg_._514 or 1291052_._5_._peg_._989 | -
rxn13782_c: Protein biosynthesis | -> Protein biosynthesis | cytosol | - | (1291052_._5_._peg_._1264 or 1291052_._5_._peg_._442) and (1291052_._5_._peg_._2429 or 1291052_._5_._peg_._703) and 1291052_._5_._peg_._1052 and 1291052_._5_._peg_._1069 and 1291052_._5_._peg_._1083 and 1291052_._5_._peg_._1196 and 1291052_._5_._peg_._1198 and 1291052_._5_._peg_._1218 and 1291052_._5_._peg_._1299 and 1291052_._5_._peg_._1395 and 1291052_._5_._peg_._169 and 1291052_._5_._peg_._174 and 1291052_._5_._peg_._1880 and 1291052_._5_._peg_._1918 and 1291052_._5_._peg_._1932 and 1291052_._5_._peg_._1943 and 1291052_._5_._peg_._1949 and 1291052_._5_._peg_._1950 and 1291052_._5_._peg_._2116 and 1291052_._5_._peg_._2162 and 1291052_._5_._peg_._2204 and 1291052_._5_._peg_._24 and 1291052_._5_._peg_._2425 and 1291052_._5_._peg_._2434 and 1291052_._5_._peg_._31 and 1291052_._5_._peg_._423 and 1291052_._5_._peg_._424 and 1291052_._5_._peg_._428 and 1291052_._5_._peg_._429 and 1291052_._5_._peg_._430 and 1291052_._5_._peg_._431 and 1291052_._5_._peg_._432 and 1291052_._5_._peg_._433 and 1291052_._5_._peg_._434 and 1291052_._5_._peg_._435 and 1291052_._5_._peg_._436 and 1291052_._5_._peg_._437 and 1291052_._5_._peg_._438 and 1291052_._5_._peg_._439 and 1291052_._5_._peg_._440 and 1291052_._5_._peg_._441 and 1291052_._5_._peg_._443 and 1291052_._5_._peg_._444 and 1291052_._5_._peg_._445 and 1291052_._5_._peg_._446 and 1291052_._5_._peg_._447 and 1291052_._5_._peg_._448 and 1291052_._5_._peg_._452 and 1291052_._5_._peg_._453 and 1291052_._5_._peg_._455 and 1291052_._5_._peg_._460 and 1291052_._5_._peg_._461 and 1291052_._5_._peg_._48 and 1291052_._5_._peg_._49 and 1291052_._5_._peg_._600 and 1291052_._5_._peg_._601 and 1291052_._5_._peg_._602 and 1291052_._5_._peg_._657 and 1291052_._5_._peg_._676 and 1291052_._5_._peg_._707 and 1291052_._5_._peg_._727 and 1291052_._5_._peg_._750 and 1291052_._5_._peg_._751 and 1291052_._5_._peg_._76 and 1291052_._5_._peg_._769 and 1291052_._5_._peg_._77 and 1291052_._5_._peg_._845 and 1291052_._5_._peg_._869 and 1291052_._5_._peg_._870 and 1291052_._5_._peg_._878 and 1291052_._5_._peg_._881 and 1291052_._5_._peg_._882 and 1291052_._5_._peg_._935 and 1291052_._5_._peg_._956 | -
rxn08310_c: CDP-diacylglycerol synthetase (n-C16:1) | CTP + 1,2-dihexadec-9-enoyl-sn-glycerol 3-phosphate <-> PPi + H+ + CDP-1,2-dihexadec-9-enoylglycerol | cytosol | 2.7.7.41 | 1291052_._5_._peg_._1088 | -
rxn10224_c: anteisopentadecanoyl-phosphatidate cytidylyltransferase | CTP + 1,2-dianteisopentadecanoyl-sn-glycerol 3-phosphate <-> PPi + H+ + CDP-1,2-dianteisopentadecanoylglycerol | cytosol | 2.7.7.41 | 1291052_._5_._peg_._1088 | -
rxn10316_c: palmitoyl-lipoteichoic acid synthesis (n=24), unlinked, D-alanine substituted | 24 ATP + 24 D-Alanine + Palmitoyllipoteichoic acid (n=24), linked, unsubstituted -> 24 PPi + 24 AMP + 48 H+ + Palmitoyllipoteichoic acid (n=24), linked, D-alanine substituted | cytosol | - | 1291052_._5_._peg_._1778 | -
rxn10324_c: isohexadecanoyl-lipoteichoic acid synthesis (n=24), unlinked, D-alanine substituted | 24 ATP + 24 D-Alanine + Isohexadecanoyllipoteichoic acid (n=24), linked, unsubstituted -> 24 PPi + 24 AMP + 48 H+ + Isohexadecanoyllipoteichoic acid (n=24), linked, D-alanine substituted | cytosol | - | 1291052_._5_._peg_._1778 | -
rxn09450_c: fatty-acid--CoA ligase (hexadecenoate), peroxisomal | ATP + CoA + hexadecenoate -> PPi + AMP + Hexadecenoyl-CoA | cytosol | - | 1291052_._5_._peg_._514 or 1291052_._5_._peg_._989 | -
rxn09989_c: Maltodextrin glucosidase (dextrin) | 5 H2O + Dextrin -> 6 D-Glucose | cytosol | - | 1291052_._5_._peg_._1075 or 1291052_._5_._peg_._412 | -
rxn02737_c: UDPglucosamine 4-epimerase | UDP-glucosamine <-> UDP-galactosamine | cytosol | 5.1.3.16 | 1291052_._5_._peg_._1119 | -
rxn08025_c: Arbutin 6-phosphate glucohydrolase | H2O + Arbutin-6P <-> D-glucose-6-phosphate + Quinol | cytosol | 3.2.1.86 | 1291052_._5_._peg_._1330 or 1291052_._5_._peg_._1767 or 1291052_._5_._peg_._684 or 1291052_._5_._peg_._693 | -
rxn04020_c: trehalose 6-phosphate:phosphate b-D-glucosyltransferase | Phosphate + Trehalose 6-phosphate <-> D-glucose-6-phosphate + beta-D-Glucose 1-phosphate | cytosol | 2.4.1.216 | 1291052_._5_._peg_._1383 | -
rxn09992_c: 6-phospho-beta-glucosidase | H2O + Salicin-6P -> D-glucose-6-phosphate + Saligenin | cytosol | - | 1291052_._5_._peg_._1330 or 1291052_._5_._peg_._1767 or 1291052_._5_._peg_._684 or 1291052_._5_._peg_._693 | -
rxn01754_c: ATP:erythritol 4-phosphotransferase | ATP + Phycite <-> ADP + D-Erythritol 4-phosphate | cytosol | 2.7.1.27 | 1291052_._5_._peg_._350 | -
rxn04132_c: rxn04132 | H2O + 5-Hydroxyisourate -> CO2 + H+ + (R)-Allantoin | cytosol | - | - | -
rxn10323_c: anteisopentadecanoyl-lipoteichoic acid synthesis (n=24), unlinked, D-alanine substituted | 24 ATP + 24 D-Alanine + Anteisopentadecanoyllipoteichoic acid (n=24), linked, unsubstituted -> 24 PPi + 24 AMP + 47 H+ + Anteisopentadecanoyllipoteichoic acid (n=24), linked, D-alanine substituted | cytosol | - | 1291052_._5_._peg_._1778 | -
rxn06197_c: ATP:protein-L-histidine N(pi)-phosphotransferase | ATP + Protein histidine <-> ADP + H+ + Protein N-pros-phosphohistidine | cytosol | 2.7.13.1 | 1291052_._5_._peg_._2228 | -
rxn05247_c: FACOAL140(ISO) | ATP + CoA + fa1 -> PPi + AMP + fa1coa | cytosol | 6.2.1.3 | 1291052_._5_._peg_._514 or 1291052_._5_._peg_._989 | -
rxn08312_c: CDP-diacylglycerol synthetase (n-C18:1) | CTP + 1,2-dioctadec-11-enoyl-sn-glycerol 3-phosphate <-> PPi + H+ + CDP-1,2-dioctadec-11-enoylglycerol | cytosol | 2.7.7.41 | 1291052_._5_._peg_._1088 | -
rxn06750_c: rxn06750 | CMP-N-acetylneuraminate + GM2 <-> CMP + H+ + GD2 | cytosol | 2.4.99.8 | 1291052_._5_._peg_._41 | -
rxn08309_c: CDP-diacylglycerol synthetase (n-C16:0) | CTP + 1,2-dihexadecanoyl-sn-glycerol 3-phosphate <-> PPi + H+ + CDP-1,2-dihexadecanoylglycerol | cytosol | 2.7.7.41 | 1291052_._5_._peg_._1088 | -
rxn06870_c: [Protein]-L-serine epimerase | Protein serine <-> [Protein]-D-serine | cytosol | 5.1.1.16 | 1291052_._5_._peg_._551 | -
rxn00773_c: ADP:D-ribose-5-phosphate adenylyltransferase | ADP + ribose-5-phosphate <-> Phosphate + ADPribose | cytosol | 2.7.7.35 | 1291052_._5_._peg_._1696 | -
rxn05252_c: FACOAL170(ISO) | ATP + CoA + fa11 -> PPi + AMP + fa11coa | cytosol | 6.2.1.3 | 1291052_._5_._peg_._514 or 1291052_._5_._peg_._989 | -
rxn06728_c: CMP-N-acetylneuraminate:alpha-N-acetylneuraminyl-2,3-beta-D-galactoside alpha-2,8-N-acetylneuraminyltransferase | CMP-N-acetylneuraminate + alpha-N-Acetylneuraminyl-2,3-beta-D-galactosyl-R <-> CMP + H+ + alpha-N-Acetylneuraminyl-2,8-alpha-N-acetylneuraminyl-2,3-beta-D- galactosyl-R | cytosol | 2.4.99.8 | 1291052_._5_._peg_._41 | -
rxn02391_c: Lysolecithin 2,3-acylmutase | 3-Lysolecithin <-> 2-Lysolecithin | cytosol | 5.4.1.1 | 1291052_._5_._peg_._2214 | -
rxn05249_c: FACOAL150(ISO) | ATP + CoA + fa3 -> PPi + AMP + fa3coa | cytosol | 6.2.1.3 | 1291052_._5_._peg_._514 or 1291052_._5_._peg_._989 | -
rxn10223_c: isopentadecanoyl-phosphatidate cytidylyltransferase | CTP + 1,2-diisopentadecanoyl-sn-glycerol 3-phosphate <-> PPi + H+ + CDP-1,2-diisopentadecanoylglycerol | cytosol | 2.7.7.41 | 1291052_._5_._peg_._1088 | -
rxn00608_c: 6-phospho-beta-D-glucosyl-(1->4)-D-glucose 6-phosphoglucohydrolase | H2O + cellobiose 6-phoshate -> D-Glucose + D-glucose-6-phosphate | cytosol | 3.2.1.86 | (1291052_._5_._peg_._1330 or 1291052_._5_._peg_._1767 or 1291052_._5_._peg_._684 or 1291052_._5_._peg_._693) or (1291052_._5_._peg_._1330 or 1291052_._5_._peg_._1767 or 1291052_._5_._peg_._684 or 1291052_._5_._peg_._693) | -
rxn03409_c: Undecaprenyl-diphospho-N-acetylmuramoyl-(N-acetylglucosamine)- | ATP + NH3 + Undecaprenyl-diphospho-N-acetylmuramoyl--N-acetylglucosamine-L-ala-D-glu-meso-2-6-diaminopimeloyl-D-ala-D-ala -> ADP + Phosphate + H+ + Undecaprenyl-diphospho-N-acetylmuramoyl-(N-acetylglucosamine)-L-alanyl-D-glutaminyl-meso-2,6-diaminopimeloyl-D-alanyl-D-alanine | cytosol | 6.3.1.2 | 1291052_._5_._peg_._59 | -
rxn10052_c: adenylate kinase (Inorganic triphosphate) | AMP + Triphosphate <-> ADP + PPi | cytosol | - | 1291052_._5_._peg_._450 | -
rxn04133_c: rxn04133 | H2O + 5-Hydroxyisourate -> CO2 + H+ + Allantoin | cytosol | - | - | -
rxn09296_c: hydrogen peroxide reductase (thioredoxin) | H2O2 + trdrd -> 2 H2O + trdox | cytosol | 1.11.1.- | Thioredoxin | -
rxn00950_c: Cystathionine L-homocysteine-lyase (deaminating) | H2O + Cystathionine -> NH3 + Pyruvate + Homocysteine | cytosol | 4.4.1.8 | 1291052_._5_._peg_._1486 | -
rxn06759_c: rxn06759 | CMP-N-acetylneuraminate + GM1 <-> CMP + H+ + GD1b | cytosol | 2.4.99.8 | 1291052_._5_._peg_._41 | -
rxn08307_c: CDP-diacylglycerol synthetase (n-C14:0) | CTP + 1,2-ditetradecanoyl-sn-glycerol 3-phosphate <-> PPi + H+ + CDP-1,2-ditetradecanoylglycerol | cytosol | 2.7.7.41 | 1291052_._5_._peg_._1088 | -
rxn06517_c: S-Alkyl-L-cysteine S-oxide alkyl-sulfenate-lyase | S-Alkyl-L-cysteine S-oxide <-> Dehydroalanine + Alkyl sulfenate | cytosol | 4.4.1.4 | 1291052_._5_._peg_._1486 | -
rxn09448_c: fatty-acid--CoA ligase (octadecenoate) | ATP + CoA + octadecenoate -> PPi + AMP + Octadecenoyl-CoA | cytosol | - | 1291052_._5_._peg_._514 or 1291052_._5_._peg_._989 | -
rxn00905_c: 2-dehydropantoate formaldehyde-lyase (3-methyl-2-oxobutanoate-forming) | 2-Dehydropantoate <-> Formaldehyde + 3-Methyl-2-oxobutanoate | cytosol | 2.1.2.11, 4.1.2.12 | 1291052_._5_._peg_._339 | -
rxn03618_c: formaldehyde:NAD+ oxidoreductase (mycothiol-formylating) | NAD + Formaldehyde + Mycothiol <-> NADH + H+ + S-Formylmycothiol | cytosol | 1.2.1.-, 1.2.1.66 | 1291052_._5_._peg_._1474 | -
rxn10197_c: TECA4S | H2O + 30 UDP-glucose + 30 UDP-N-acetyl-D-galactosamine -> 30 UDP + 30 H+ + 30 UMP + tcam | cytosol | - | - | -
rxn03891_c: trans-hexaprenyltranstransferase | Isopentenyldiphosphate + all-trans-Hexaprenyl diphosphate -> PPi + H+ + all-trans-Heptaprenyl diphosphate | cytosol | 2.5.1.-, 2.5.1.30 | - | -
rxn12008_c: rxn12008 | Isopentenyldiphosphate + all-trans-Heptaprenyl diphosphate -> PPi + H+ + Farnesylfarnesylgeraniol | cytosol | 2.5.1.- | - | -
rxn08843_c: Lysophospholipase L2 (2-acylglycerophosphoethanolamine, n-C18:0) | H+ + Glycerophosphoethanolamine + ocdca -> H2O + 2-Acyl-sn-glycero-3-phosphoethanolamine (n-C18:0) | cytosol | 3.1.1.5 | - | -
rxn09135_c: Phospholipase A1 (phosphatidylethanolamine, n-C18:0) (periplasm) | H+ + ocdca + 2-Acyl-sn-glycero-3-phosphoethanolamine (n-C18:0) -> H2O + phosphatidylethanolamine dioctadecanoyl | cytosol | 3.1.1.32 | - | -
rxn12224_c: 2-octaprenyl-6-methoxyphenol hydroxylase | O2 + 2-Octaprenyl-6-methoxyphenol -> H2O + 2-Octaprenyl-6-methoxy-1,4-benzoquinone | cytosol | - | - | -
rxn10192_c: CDP-glycerol:poly(glycerophosphate) glycerophosphotransferase | 45 CDPglycerol + N-Acetyl-beta-D-mannosaminyl-1,4-N-acetyl-D- glucosaminyldiphosphoundecaprenol -> 45 CMP + 45 H+ + Prenol-45n teichoic acid | cytosol | 2.7.8.12 | - | -
rxn10191_c: D-alanine-poly(phosphoribitol) ligase | 45 ATP + 45 D-Alanine + Prenol-45n teichoic acid -> 45 PPi + 45 AMP + 90 H+ + Prenol-45n teichoic acid-alanine substituted | cytosol | 6.1.1.13 | 1291052_._5_._peg_._1775 and 1291052_._5_._peg_._1776 and 1291052_._5_._peg_._1778 | -
rxn10193_c: Poly(glycerol-phosphate) alpha-glucosyltransferase | 45 UDP-glucose + Prenol-45n teichoic acid -> 45 UDP + Prenol-45n teichoic acid-glucose substituted | cytosol | 2.4.1.52 | - | -
rxn12225_c: 2-octaprenylphenol hydroxylase | O2 + 2 2-Octaprenylphenol -> 2 2-Octaprenyl-6-hydroxyphenol | cytosol | - | - | -
rxn08815_c: Lysophospholipase L1 (2-acylglycerophosphoglycerol, n-C18:0) (periplasm) | H+ + ocdca + Glycerophosphoglycerol -> H2O + 1-Acyl-sn-glycero-3-phosphoglycerol octadecanoyl | cytosol | 3.1.1.5 | - | -
rxn09163_c: Phospholipase A2 (phosphatidylglycerol, n-C18:0) (periplasm) | H+ + ocdca + 1-Acyl-sn-glycero-3-phosphoglycerol octadecanoyl -> H2O + Phosphatidylglycerol dioctadecanoyl | cytosol | 3.1.1.4 | - | -
rxn10336_c: stearoyl-cardiolipin synthase | 2 Phosphatidylglycerol dioctadecanoyl -> Glycerol + Stearoylcardiolipin (B. subtilis) | cytosol | - | - | -
rxn00137_c: Adenosine 3',5'-bisphosphate 3'-phosphohydrolase | H2O + Adenosine 3-5-bisphosphate -> Phosphate + AMP | cytosol | 3.1.3.7 | - | -
rxn11944_c: Methyltransferase | S-Adenosyl-L-methionine + Tetrahydropteroyltri-L-glutamate -> S-Adenosyl-homocysteine + H+ + 5-Methyltetrahydropteroyltri-L-glutamate | cytosol | 2.1.1.- | 1291052_._5_._peg_._1191 or 1291052_._5_._peg_._1304 | -
rxn13661_c: S-adenosylmethione:2-demthylmenaquinone methyltransferase (menaquinone 7) | S-Adenosyl-homocysteine + H+ + Menaquinone 7 -> S-Adenosyl-L-methionine + 2dmmq7 | cytosol | - | - | -
rxn10094_c: S-adenosylmethione:2-demethylmenaquinone methyltransferase | S-Adenosyl-L-methionine + 2-Demethylmenaquinone 8 -> S-Adenosyl-homocysteine + H+ + Menaquinone 8 | cytosol | - | - | -
rxn08793_c: L-Lactate dehydrogenase (menaquinone) | L-Lactate + Menaquinone 8 -> Pyruvate + Menaquinol 8 | cytosol | 1.1.2.3 | 1291052_._5_._peg_._181 | -
rxn05267_c: 1,4-dihydroxy-2-naphthoate octaprenyltransferase | NADH + CO2 + PPi + H+ + 2dmmq7 -> NAD + 1-4-Dihydroxy-2-naphthoate + all-trans-Heptaprenyl diphosphate | cytosol | - | - | -
rxn05393_c: 9-methyl-3-oxo-decanoyl-ACP:NADP+ oxidoreductase | NADPH + H+ + 9-methyl-3-oxo-decanoyl-ACP -> NADP + 9-methyl-3-hydroxy-decanoyl-ACP | cytosol | 1.1.1.0 | - | -
rxn05394_c: 9-methyl-3-hydroxy-decanoyl-ACP hydro-lyase | 9-methyl-3-hydroxy-decanoyl-ACP -> H2O + 9-methyl-trans-dec-2-enoyl-ACP | cytosol | 4.2.1.0 | - | -
rxn05441_c: 9-methyl-trans-dec-2-enoyl-ACP:NAD+ oxidoreductase (A-specific) | NADH + H+ + 9-methyl-trans-dec-2-enoyl-ACP -> NAD + 9-methyl-decanoyl-ACP | cytosol | 1.3.1.0 | - | -
rxn05396_c: 9-methyl-decanoyl-ACP:malonyl-[acyl-carrier-protein] C-acyltransferase (decarboxylating) | Malonyl-acyl-carrierprotein- + 9-methyl-decanoyl-ACP -> CO2 + ACP + 11-methyl-3-oxo-dodecanoyl-ACP | cytosol | 2.3.1.0 | - | -
rxn10954_c: Fatty acid biosynthesis (n-C18:0) | 8 H2O + 16 NADP + 7 CO2 + 7 ACP + Octadecanoyl-ACP -> 16 NADPH + 15 H+ + Acetoacetyl-ACP + 7 Malonyl-acyl-carrierprotein- | cytosol | - | - | -
rxn05388_c: 5-methyl-hexanoyl-ACP:malonyl-[acyl-carrier-protein] C-acyltransferase (decarboxylating) | Malonyl-acyl-carrierprotein- + 5-methyl-hexanoyl-ACP -> CO2 + ACP + 7-methyl-3-oxo-octanoyl-ACP | cytosol | 2.3.1.0 | - | -
rxn05358_c: 2-methylbutanoyl-CoA:[acyl-carrier-protein] transferase | 2-Methylbutyryl-CoA + ACP -> CoA + H+ + 2-methylbutyryl-ACP | cytosol | 2.3.1.0 | - | -
rxn05359_c: 4-methyl-3-oxo-hexanoyl-ACP:malonyl-[acyl-carrier-protein] C-acyltransferase (decarboxylating) | Malonyl-acyl-carrierprotein- + 2-methylbutyryl-ACP -> CO2 + ACP + 4-methyl-3-oxo-hexanoyl-ACP | cytosol | 2.3.1.0 | - | -
rxn05383_c: 3-methylbutanoyl-CoA:[acyl-carrier-protein] transferase | Isovaleryl-CoA + ACP -> CoA + H+ + isovaleryl-ACP | cytosol | 2.3.1.0 | - | -
rxn05384_c: 3-methylbutanoyl-ACP:malonyl-[acyl-carrier-protein] C-acyltransferase (decarboxylating) | Malonyl-acyl-carrierprotein- + isovaleryl-ACP -> CO2 + ACP + 5-methyl-3-oxo-hexanoyl-ACP | cytosol | 2.3.1.0 | - | -
rxn05385_c: 5-methyl-3-oxo-hexanoyl-ACP:NADP+ oxidoreductase | NADPH + H+ + 5-methyl-3-oxo-hexanoyl-ACP -> NADP + 5-methyl-3-hydroxy-hexanoyl-ACP | cytosol | 1.1.1.0 | - | -
rxn05386_c: 5-methyl-3-hydroxy-hexanoyl-ACP hydro-lyase | 5-methyl-3-hydroxy-hexanoyl-ACP -> H2O + 5-methyl-trans-hex-2-enoyl-ACP | cytosol | 4.2.1.0 | - | -
rxn05439_c: 5-methyl-trans-hex-2-enoyl-ACP:NAD+ oxidoreductase (A-specific) | NADH + H+ + 5-methyl-trans-hex-2-enoyl-ACP -> NAD + 5-methyl-hexanoyl-ACP | cytosol | 1.3.1.0 | - | -
rxn05360_c: 4-methyl-3-oxo-hexanoyl-ACP:NADP+ oxidoreductase | NADPH + H+ + 4-methyl-3-oxo-hexanoyl-ACP -> NADP + 4-methyl-3-hydroxy-hexanoyl-ACP | cytosol | 1.1.1.0 | - | -
rxn05361_c: 4-methyl-3-hydroxy-hexanoyl-ACP hydro-lyase | 4-methyl-3-hydroxy-hexanoyl-ACP -> H2O + 4-methyl-trans-hex-2-enoyl-ACP | cytosol | 4.2.1.0 | - | -
rxn05433_c: 4-methyl-trans-hex-2-enoyl-ACP:NAD+ oxidoreductase (A-specific) | NADH + H+ + 4-methyl-trans-hex-2-enoyl-ACP -> NAD + 4-methyl-hexanoyl-ACP | cytosol | 1.3.1.0 | - | -
rxn05363_c: 4-methyl-hexanoyl-ACP:malonyl-[acyl-carrier-protein] C-acyltransferase (decarboxylating) | Malonyl-acyl-carrierprotein- + 4-methyl-hexanoyl-ACP -> CO2 + ACP + 6-methyl-3-oxo-octanoyl-ACP | cytosol | 2.3.1.0 | - | -
rxn05364_c: 6-methyl-3-oxo-octanoyl-ACP:NADP+ oxidoreductase | NADPH + H+ + 6-methyl-3-oxo-octanoyl-ACP -> NADP + 6-methyl-3-hydroxy-octanoyl-ACP | cytosol | 1.1.1.0 | - | -
rxn05365_c: 6-methyl-3-hydroxy-octanoyl-ACP hydro-lyase | 6-methyl-3-hydroxy-octanoyl-ACP -> H2O + 6-methyl-trans-oct-2-enoyl-ACP | cytosol | 4.2.1.0 | - | -
rxn05434_c: 6-methyl-trans-oct-2-enoyl-ACP:NAD+ oxidoreductase (A-specific) | NADH + H+ + 6-methyl-trans-oct-2-enoyl-ACP -> NAD + 6-methyl-octanoyl-ACP | cytosol | 1.3.1.0 | - | -
rxn05367_c: 6-methyl-octanoyl-ACP:malonyl-[acyl-carrier-protein] C-acyltransferase (decarboxylating) | Malonyl-acyl-carrierprotein- + 6-methyl-octanoyl-ACP -> CO2 + ACP + 8-methyl-3-oxo-decanoyl-ACP | cytosol | 2.3.1.0 | - | -
rxn05368_c: 8-methyl-3-oxo-decanoyl-ACP:NADP+ oxidoreductase | NADPH + H+ + 8-methyl-3-oxo-decanoyl-ACP -> NADP + 8-methyl-3-hydroxy-decanoyl-ACP | cytosol | 1.1.1.0 | - | -
rxn05369_c: 8-methyl-3-hydroxy-decanoyl-ACP hydro-lyase | 8-methyl-3-hydroxy-decanoyl-ACP -> H2O + 8-methyl-trans-dec-2-enoyl-ACP | cytosol | 4.2.1.0 | - | -
rxn05435_c: 8-methyl-trans-dec-2-enoyl-ACP:NAD+ oxidoreductase (A-specific) | NADH + H+ + 8-methyl-trans-dec-2-enoyl-ACP -> NAD + 8-methyl-decanoyl-ACP | cytosol | 1.3.1.0 | - | -
rxn05371_c: 8-methyl-decanoyl-ACP:malonyl-[acyl-carrier-protein] C-acyltransferase (decarboxylating) | Malonyl-acyl-carrierprotein- + 8-methyl-decanoyl-ACP -> CO2 + ACP + 10-methyl-3-oxo-dodecanoyl-ACP | cytosol | 2.3.1.0 | - | -
rxn05372_c: 10-methyl-3-oxo-dodecanoyl-ACP:NADP+ oxidoreductase | NADPH + H+ + 10-methyl-3-oxo-dodecanoyl-ACP -> NADP + 10-methyl-3-hydroxy-dodecanoyl-ACP | cytosol | 1.1.1.0 | - | -
rxn05373_c: 10-methyl-3-hydroxy-dodecanoyl-ACP hydro-lyase | 10-methyl-3-hydroxy-dodecanoyl-ACP -> H2O + 10-methyl-trans-dodec-2-enoyl-ACP | cytosol | 4.2.1.0 | - | -
rxn05436_c: 10-methyl-trans-dodec-2-enoyl-ACP:NAD+ oxidoreductase (A-specific) | NADH + H+ + 10-methyl-trans-dodec-2-enoyl-ACP -> NAD + 10-methyl-dodecanoyl-ACP | cytosol | 1.3.1.0 | - | -
rxn05375_c: 10-methyl-dodecanoyl-ACP:malonyl-[acyl-carrier-protein] C-acyltransferase (decarboxylating) | Malonyl-acyl-carrierprotein- + 10-methyl-dodecanoyl-ACP -> CO2 + ACP + 12-methyl-3-oxo-tetra-decanoyl-ACP | cytosol | 2.3.1.0 | - | -
rxn05376_c: 12-methyl-3-oxo-tetra-decanoyl-ACP:NADP+ oxidoreductase | NADPH + H+ + 12-methyl-3-oxo-tetra-decanoyl-ACP -> NADP + 12-methyl-3-hydroxy-tetra-decanoyl-ACP | cytosol | 1.1.1.0 | - | -
rxn05377_c: 12-methyl-3-hydroxy-tetra-decanoyl-ACP hydro-lyase | 12-methyl-3-hydroxy-tetra-decanoyl-ACP -> H2O + 12-methyl-trans-tetra-dec-2-enoyl-ACP | cytosol | 4.2.1.0 | - | -
rxn05437_c: 12-methyl-trans-tetra-dec-2-enoyl-ACP:NAD+ oxidoreductase (A-specific) | NADH + H+ + 12-methyl-trans-tetra-dec-2-enoyl-ACP -> NAD + 12-methyl-tetra-decanoyl-ACP | cytosol | 1.3.1.0 | - | -
rxn05379_c: 12-methyl-tetra-decanoyl-ACP:malonyl-[acyl-carrier-protein] C-acyltransferase (decarboxylating) | Malonyl-acyl-carrierprotein- + 12-methyl-tetra-decanoyl-ACP -> CO2 + ACP + 14-methyl-3-oxo-hexa-decanoyl-ACP | cytosol | 2.3.1.0 | - | -
rxn05380_c: 14-methyl-3-oxo-hexa-decanoyl-ACP:NADP+ oxidoreductase | NADPH + H+ + 14-methyl-3-oxo-hexa-decanoyl-ACP -> NADP + 14-methyl-3-hydroxy-hexa-decanoyl-ACP | cytosol | 1.1.1.0 | - | -
rxn05381_c: 14-methyl-3-hydroxy-hexa-decanoyl-ACP hydro-lyase | 14-methyl-3-hydroxy-hexa-decanoyl-ACP -> H2O + 14-methyl-trans-hexa-dec-2-enoyl-ACP | cytosol | 4.2.1.0 | - | -
rxn05382_c: 14-methyl-trans-hexa-dec-2-enoyl-ACP:NADP+ oxidoreductase (A-specific) | NADPH + H+ + 14-methyl-trans-hexa-dec-2-enoyl-ACP -> NADP + 14-methyl-hexa-decanoyl-ACP | cytosol | 1.3.1.0 | - | -
rxn05452_c: 14-methyl-hexa-decanoyl-ACP:[acyl-carrier-protein] transferase | CoA + 2 H+ + 14-methyl-hexa-decanoyl-ACP -> fa12coa + ACP | cytosol | 2.3.1.0 | - | -
rxn05389_c: 7-methyl-3-oxo-octanoyl-ACP:NADP+ oxidoreductase | NADPH + H+ + 7-methyl-3-oxo-octanoyl-ACP -> NADP + 7-methyl-3-hydroxy-octanoyl-ACP | cytosol | 1.1.1.0 | - | -
rxn05390_c: 7-methyl-3-hydroxy-octanoyl-ACP hydro-lyase | 7-methyl-3-hydroxy-octanoyl-ACP -> H2O + 7-methyl-trans-oct-2-enoyl-ACP | cytosol | 4.2.1.0 | - | -
rxn05440_c: 7-methyl-trans-oct-2-enoyl-ACP:NAD+ oxidoreductase (A-specific) | NADH + H+ + 7-methyl-trans-oct-2-enoyl-ACP -> NAD + 7-methyl-octanoyl-ACP | cytosol | 1.3.1.0 | - | -
rxn05392_c: 7-methyl-octanoyl-ACP:malonyl-[acyl-carrier-protein] C-acyltransferase (decarboxylating) | Malonyl-acyl-carrierprotein- + 7-methyl-octanoyl-ACP -> CO2 + ACP + 9-methyl-3-oxo-decanoyl-ACP | cytosol | 2.3.1.0 | - | -
rxn05400_c: 11-methyl-dodecanoyl-ACP:malonyl-[acyl-carrier-protein] C-acyltransferase (decarboxylating) | Malonyl-acyl-carrierprotein- + 11-methyl-dodecanoyl-ACP -> CO2 + ACP + 13-methyl-3-oxo-tetra-decanoyl-ACP | cytosol | 2.3.1.0 | - | -
rxn05401_c: 13-methyl-3-oxo-tetra-decanoyl-ACP:NADP+ oxidoreductase | NADPH + H+ + 13-methyl-3-oxo-tetra-decanoyl-ACP -> NADP + 13-methyl-3-hydroxy-tetra-decanoyl-ACP | cytosol | 1.1.1.0 | - | -
rxn05402_c: 13-methyl-3-hydroxy-tetra-decanoyl-ACP hydro-lyase | 13-methyl-3-hydroxy-tetra-decanoyl-ACP -> H2O + 13-methyl-trans-tetra-dec-2-enoyl-ACP | cytosol | 4.2.1.0 | - | -
rxn05443_c: 13-methyl-trans-tetra-dec-2-enoyl-ACP:NAD+ oxidoreductase (A-specific) | NADH + H+ + 13-methyl-trans-tetra-dec-2-enoyl-ACP -> NAD + 13-methyl-tetra-decanoyl-ACP | cytosol | 1.3.1.0 | - | -
rxn05404_c: 13-methyl-tetra-decanoyl-ACP:malonyl-[acyl-carrier-protein] C-acyltransferase (decarboxylating) | Malonyl-acyl-carrierprotein- + 13-methyl-tetra-decanoyl-ACP -> CO2 + ACP + 15-methyl-3-oxo-hexa-decanoyl-ACP | cytosol | 2.3.1.0 | - | -
rxn05405_c: 15-methyl-3-oxo-hexa-decanoyl-ACP:NADP+ oxidoreductase | NADPH + H+ + 15-methyl-3-oxo-hexa-decanoyl-ACP -> NADP + 15-methyl-3-hydroxy-hexa-decanoyl-ACP | cytosol | 1.1.1.0 | - | -
rxn05406_c: 15-methyl-3-hydroxy-hexa-decanoyl-ACP hydro-lyase | 15-methyl-3-hydroxy-hexa-decanoyl-ACP -> H2O + 15-methyl-trans-hexa-dec-2-enoyl-ACP | cytosol | 4.2.1.0 | - | -
rxn05444_c: 15-methyl-trans-hexa-dec-2-enoyl-ACP:NAD+ oxidoreductase (A-specific) | NADH + H+ + 15-methyl-trans-hexa-dec-2-enoyl-ACP -> NAD + 15-methyl-hexa-decanoyl-ACP | cytosol | 1.3.1.0 | - | -
rxn05454_c: 15-methyl-hexa-decanoyl-ACP:[acyl-carrier-protein] transferase | CoA + 2 H+ + 15-methyl-hexa-decanoyl-ACP -> fa11coa + ACP | cytosol | 2.3.1.0 | - | -
rxn05397_c: 11-methyl-3-oxo-dodecanoyl-ACP:NADP+ oxidoreductase | NADPH + H+ + 11-methyl-3-oxo-dodecanoyl-ACP -> NADP + 11-methyl-3-hydroxy-dodecanoyl-ACP | cytosol | 1.1.1.0 | - | -
rxn05398_c: 11-methyl-3-hydroxy-dodecanoyl-ACP hydro-lyase | 11-methyl-3-hydroxy-dodecanoyl-ACP -> H2O + 11-methyl-trans-dodec-2-enoyl-ACP | cytosol | 4.2.1.0 | - | -
rxn05442_c: 11-methyl-trans-dodec-2-enoyl-ACP:NAD+ oxidoreductase (A-specific) | NADH + H+ + 11-methyl-trans-dodec-2-enoyl-ACP -> NAD + 11-methyl-dodecanoyl-ACP | cytosol | 1.3.1.0 | - | -